Reactions with no subsystem in Homo sapiens (part 53 of 100)
Subsystem of ecHuman-GEM-integrated (HanhanXioyoge/ECOMAP), a genome-scale metabolic model of Homo sapiens. It holds 24260 reactions and 1890 genes.

- estrone-3,4-quinone + GSH -> 4-hydroxyestrone-2-S-glutathione in the peroxisome. (reversible) (EC 2.5.1.18), encoded by GSTT2B.
- 4-hydroxyestrone-2-S-glutathione -> estrone-3,4-quinone + GSH in the peroxisome. MAR02086_EXP_6 (EC 2.5.1.18), encoded by GSTT2B.
- estrone-3,4-quinone + GSH -> 4-hydroxyestrone-2-S-glutathione in the peroxisome. (reversible) (EC 2.5.1.18), encoded by GSTM1.
- 4-hydroxyestrone-2-S-glutathione -> estrone-3,4-quinone + GSH in the peroxisome. MAR02086_EXP_7 (EC 2.5.1.18), encoded by GSTM1.
- estrone-3,4-quinone + GSH -> 4-hydroxyestrone-2-S-glutathione in the peroxisome. (reversible) (EC 2.5.1.18), encoded by GSTM5.
- 4-hydroxyestrone-2-S-glutathione -> estrone-3,4-quinone + GSH in the peroxisome. MAR02086_EXP_8 (EC 2.5.1.18), encoded by GSTM5.
- estrone-3,4-quinone + GSH -> 4-hydroxyestrone-2-S-glutathione in the peroxisome. (reversible) (EC 2.5.1.18), encoded by GSTM3.
- 4-hydroxyestrone-2-S-glutathione -> estrone-3,4-quinone + GSH in the peroxisome. MAR02086_EXP_9 (EC 2.5.1.18), encoded by GSTM3.
- 17beta-estradiol-3,4-quinone + GSH -> 4-hydroxy-17beta-estradiol-2-S-glutathione in the peroxisome. MAR02098_EXP_1 (EC 2.5.1.18), encoded by MGST1.
- 4-hydroxy-17beta-estradiol-2-S-glutathione -> 17beta-estradiol-3,4-quinone + GSH in the peroxisome. (reversible) (EC 2.5.1.18), encoded by MGST1.
- 17beta-estradiol-3,4-quinone + GSH -> 4-hydroxy-17beta-estradiol-2-S-glutathione in the peroxisome. MAR02098_EXP_10 (EC 2.5.1.18), encoded by MGST3.
- 4-hydroxy-17beta-estradiol-2-S-glutathione -> 17beta-estradiol-3,4-quinone + GSH in the peroxisome. (reversible) (EC 2.5.1.18), encoded by MGST3.
- 17beta-estradiol-3,4-quinone + GSH -> 4-hydroxy-17beta-estradiol-2-S-glutathione in the peroxisome. MAR02098_EXP_11 (EC 2.5.1.18), encoded by GSTO1.
- 4-hydroxy-17beta-estradiol-2-S-glutathione -> 17beta-estradiol-3,4-quinone + GSH in the peroxisome. (reversible) (EC 2.5.1.18), encoded by GSTO1.
- 17beta-estradiol-3,4-quinone + GSH -> 4-hydroxy-17beta-estradiol-2-S-glutathione in the peroxisome. MAR02098_EXP_12 (EC 2.5.1.18), encoded by HPGDS.
- 4-hydroxy-17beta-estradiol-2-S-glutathione -> 17beta-estradiol-3,4-quinone + GSH in the peroxisome. (reversible) (EC 2.5.1.18), encoded by HPGDS.
- 17beta-estradiol-3,4-quinone + GSH -> 4-hydroxy-17beta-estradiol-2-S-glutathione in the peroxisome. MAR02098_EXP_13 (EC 2.5.1.18), encoded by GSTM4.
- 4-hydroxy-17beta-estradiol-2-S-glutathione -> 17beta-estradiol-3,4-quinone + GSH in the peroxisome. (reversible) (EC 2.5.1.18), encoded by GSTM4.
- 17beta-estradiol-3,4-quinone + GSH -> 4-hydroxy-17beta-estradiol-2-S-glutathione in the peroxisome. MAR02098_EXP_14 (EC 2.5.1.18), encoded by GSTA4.
- 4-hydroxy-17beta-estradiol-2-S-glutathione -> 17beta-estradiol-3,4-quinone + GSH in the peroxisome. (reversible) (EC 2.5.1.18), encoded by GSTA4.
- 17beta-estradiol-3,4-quinone + GSH -> 4-hydroxy-17beta-estradiol-2-S-glutathione in the peroxisome. MAR02098_EXP_15 (EC 2.5.1.18), encoded by GSTA3.
- 4-hydroxy-17beta-estradiol-2-S-glutathione -> 17beta-estradiol-3,4-quinone + GSH in the peroxisome. (reversible) (EC 2.5.1.18), encoded by GSTA3.
- 17beta-estradiol-3,4-quinone + GSH -> 4-hydroxy-17beta-estradiol-2-S-glutathione in the peroxisome. MAR02098_EXP_16 (EC 2.5.1.18), encoded by GSTA5.
- 4-hydroxy-17beta-estradiol-2-S-glutathione -> 17beta-estradiol-3,4-quinone + GSH in the peroxisome. (reversible) (EC 2.5.1.18), encoded by GSTA5.
- 17beta-estradiol-3,4-quinone + GSH -> 4-hydroxy-17beta-estradiol-2-S-glutathione in the peroxisome. MAR02098_EXP_17 (EC 2.5.1.18), encoded by GSTK1.
- 4-hydroxy-17beta-estradiol-2-S-glutathione -> 17beta-estradiol-3,4-quinone + GSH in the peroxisome. (reversible) (EC 2.5.1.18), encoded by GSTK1.
- 17beta-estradiol-3,4-quinone + GSH -> 4-hydroxy-17beta-estradiol-2-S-glutathione in the peroxisome. MAR02098_EXP_18 (EC 2.5.1.18), encoded by GSTM2.
- 4-hydroxy-17beta-estradiol-2-S-glutathione -> 17beta-estradiol-3,4-quinone + GSH in the peroxisome. (reversible) (EC 2.5.1.18), encoded by GSTM2.
- 17beta-estradiol-3,4-quinone + GSH -> 4-hydroxy-17beta-estradiol-2-S-glutathione in the peroxisome. MAR02098_EXP_19 (EC 2.5.1.18), encoded by GSTA1.
- 4-hydroxy-17beta-estradiol-2-S-glutathione -> 17beta-estradiol-3,4-quinone + GSH in the peroxisome. (reversible) (EC 2.5.1.18), encoded by GSTA1.
- 17beta-estradiol-3,4-quinone + GSH -> 4-hydroxy-17beta-estradiol-2-S-glutathione in the peroxisome. MAR02098_EXP_2 (EC 2.5.1.18), encoded by GSTO2.
- 4-hydroxy-17beta-estradiol-2-S-glutathione -> 17beta-estradiol-3,4-quinone + GSH in the peroxisome. (reversible) (EC 2.5.1.18), encoded by GSTO2.
- 17beta-estradiol-3,4-quinone + GSH -> 4-hydroxy-17beta-estradiol-2-S-glutathione in the peroxisome. MAR02098_EXP_20 (EC 2.5.1.18), encoded by GSTA2.
- 4-hydroxy-17beta-estradiol-2-S-glutathione -> 17beta-estradiol-3,4-quinone + GSH in the peroxisome. (reversible) (EC 2.5.1.18), encoded by GSTA2.
- 17beta-estradiol-3,4-quinone + GSH -> 4-hydroxy-17beta-estradiol-2-S-glutathione in the peroxisome. MAR02098_EXP_3 (EC 2.5.1.18), encoded by GSTP1.
- 4-hydroxy-17beta-estradiol-2-S-glutathione -> 17beta-estradiol-3,4-quinone + GSH in the peroxisome. (reversible) (EC 2.5.1.18), encoded by GSTP1.
- 17beta-estradiol-3,4-quinone + GSH -> 4-hydroxy-17beta-estradiol-2-S-glutathione in the peroxisome. MAR02098_EXP_4 (EC 2.5.1.18), encoded by MGST2.
- 4-hydroxy-17beta-estradiol-2-S-glutathione -> 17beta-estradiol-3,4-quinone + GSH in the peroxisome. (reversible) (EC 2.5.1.18), encoded by MGST2.
- 17beta-estradiol-3,4-quinone + GSH -> 4-hydroxy-17beta-estradiol-2-S-glutathione in the peroxisome. MAR02098_EXP_5 (EC 2.5.1.18), encoded by GSTZ1.
- 4-hydroxy-17beta-estradiol-2-S-glutathione -> 17beta-estradiol-3,4-quinone + GSH in the peroxisome. (reversible) (EC 2.5.1.18), encoded by GSTZ1.
- 17beta-estradiol-3,4-quinone + GSH -> 4-hydroxy-17beta-estradiol-2-S-glutathione in the peroxisome. MAR02098_EXP_6 (EC 2.5.1.18), encoded by GSTT2B.
- 4-hydroxy-17beta-estradiol-2-S-glutathione -> 17beta-estradiol-3,4-quinone + GSH in the peroxisome. (reversible) (EC 2.5.1.18), encoded by GSTT2B.
- 17beta-estradiol-3,4-quinone + GSH -> 4-hydroxy-17beta-estradiol-2-S-glutathione in the peroxisome. MAR02098_EXP_7 (EC 2.5.1.18), encoded by GSTM1.
- 4-hydroxy-17beta-estradiol-2-S-glutathione -> 17beta-estradiol-3,4-quinone + GSH in the peroxisome. (reversible) (EC 2.5.1.18), encoded by GSTM1.
- 17beta-estradiol-3,4-quinone + GSH -> 4-hydroxy-17beta-estradiol-2-S-glutathione in the peroxisome. MAR02098_EXP_8 (EC 2.5.1.18), encoded by GSTM5.
- 4-hydroxy-17beta-estradiol-2-S-glutathione -> 17beta-estradiol-3,4-quinone + GSH in the peroxisome. (reversible) (EC 2.5.1.18), encoded by GSTM5.
- 17beta-estradiol-3,4-quinone + GSH -> 4-hydroxy-17beta-estradiol-2-S-glutathione in the peroxisome. MAR02098_EXP_9 (EC 2.5.1.18), encoded by GSTM3.
- 4-hydroxy-17beta-estradiol-2-S-glutathione -> 17beta-estradiol-3,4-quinone + GSH in the peroxisome. (reversible) (EC 2.5.1.18), encoded by GSTM3.
- 17beta-estradiol-2,3-quinone + GSH -> 2-hydroxy-17beta-estradiol-4-S-glutathione in the peroxisome. MAR02109_EXP_1 (EC 2.5.1.18), encoded by MGST1.
- 2-hydroxy-17beta-estradiol-4-S-glutathione -> 17beta-estradiol-2,3-quinone + GSH in the peroxisome. (reversible) (EC 2.5.1.18), encoded by MGST1.
- 17beta-estradiol-2,3-quinone + GSH -> 2-hydroxy-17beta-estradiol-4-S-glutathione in the peroxisome. MAR02109_EXP_10 (EC 2.5.1.18), encoded by MGST3.
- 2-hydroxy-17beta-estradiol-4-S-glutathione -> 17beta-estradiol-2,3-quinone + GSH in the peroxisome. (reversible) (EC 2.5.1.18), encoded by MGST3.
- 17beta-estradiol-2,3-quinone + GSH -> 2-hydroxy-17beta-estradiol-4-S-glutathione in the peroxisome. MAR02109_EXP_11 (EC 2.5.1.18), encoded by GSTO1.
- 2-hydroxy-17beta-estradiol-4-S-glutathione -> 17beta-estradiol-2,3-quinone + GSH in the peroxisome. (reversible) (EC 2.5.1.18), encoded by GSTO1.
- 17beta-estradiol-2,3-quinone + GSH -> 2-hydroxy-17beta-estradiol-4-S-glutathione in the peroxisome. MAR02109_EXP_12 (EC 2.5.1.18), encoded by HPGDS.
- 2-hydroxy-17beta-estradiol-4-S-glutathione -> 17beta-estradiol-2,3-quinone + GSH in the peroxisome. (reversible) (EC 2.5.1.18), encoded by HPGDS.
- 17beta-estradiol-2,3-quinone + GSH -> 2-hydroxy-17beta-estradiol-4-S-glutathione in the peroxisome. MAR02109_EXP_13 (EC 2.5.1.18), encoded by GSTM4.
- 2-hydroxy-17beta-estradiol-4-S-glutathione -> 17beta-estradiol-2,3-quinone + GSH in the peroxisome. (reversible) (EC 2.5.1.18), encoded by GSTM4.
- 17beta-estradiol-2,3-quinone + GSH -> 2-hydroxy-17beta-estradiol-4-S-glutathione in the peroxisome. MAR02109_EXP_14 (EC 2.5.1.18), encoded by GSTA4.
- 2-hydroxy-17beta-estradiol-4-S-glutathione -> 17beta-estradiol-2,3-quinone + GSH in the peroxisome. (reversible) (EC 2.5.1.18), encoded by GSTA4.
- 17beta-estradiol-2,3-quinone + GSH -> 2-hydroxy-17beta-estradiol-4-S-glutathione in the peroxisome. MAR02109_EXP_15 (EC 2.5.1.18), encoded by GSTA3.
- 2-hydroxy-17beta-estradiol-4-S-glutathione -> 17beta-estradiol-2,3-quinone + GSH in the peroxisome. (reversible) (EC 2.5.1.18), encoded by GSTA3.
- 17beta-estradiol-2,3-quinone + GSH -> 2-hydroxy-17beta-estradiol-4-S-glutathione in the peroxisome. MAR02109_EXP_16 (EC 2.5.1.18), encoded by GSTA5.
- 2-hydroxy-17beta-estradiol-4-S-glutathione -> 17beta-estradiol-2,3-quinone + GSH in the peroxisome. (reversible) (EC 2.5.1.18), encoded by GSTA5.
- 17beta-estradiol-2,3-quinone + GSH -> 2-hydroxy-17beta-estradiol-4-S-glutathione in the peroxisome. MAR02109_EXP_17 (EC 2.5.1.18), encoded by GSTK1.
- 2-hydroxy-17beta-estradiol-4-S-glutathione -> 17beta-estradiol-2,3-quinone + GSH in the peroxisome. (reversible) (EC 2.5.1.18), encoded by GSTK1.
- 17beta-estradiol-2,3-quinone + GSH -> 2-hydroxy-17beta-estradiol-4-S-glutathione in the peroxisome. MAR02109_EXP_18 (EC 2.5.1.18), encoded by GSTM2.
- 2-hydroxy-17beta-estradiol-4-S-glutathione -> 17beta-estradiol-2,3-quinone + GSH in the peroxisome. (reversible) (EC 2.5.1.18), encoded by GSTM2.
- 17beta-estradiol-2,3-quinone + GSH -> 2-hydroxy-17beta-estradiol-4-S-glutathione in the peroxisome. MAR02109_EXP_19 (EC 2.5.1.18), encoded by GSTA1.
- 2-hydroxy-17beta-estradiol-4-S-glutathione -> 17beta-estradiol-2,3-quinone + GSH in the peroxisome. (reversible) (EC 2.5.1.18), encoded by GSTA1.
- 17beta-estradiol-2,3-quinone + GSH -> 2-hydroxy-17beta-estradiol-4-S-glutathione in the peroxisome. MAR02109_EXP_2 (EC 2.5.1.18), encoded by GSTO2.
- 2-hydroxy-17beta-estradiol-4-S-glutathione -> 17beta-estradiol-2,3-quinone + GSH in the peroxisome. (reversible) (EC 2.5.1.18), encoded by GSTO2.
- 17beta-estradiol-2,3-quinone + GSH -> 2-hydroxy-17beta-estradiol-4-S-glutathione in the peroxisome. MAR02109_EXP_20 (EC 2.5.1.18), encoded by GSTA2.
- 2-hydroxy-17beta-estradiol-4-S-glutathione -> 17beta-estradiol-2,3-quinone + GSH in the peroxisome. (reversible) (EC 2.5.1.18), encoded by GSTA2.
- 17beta-estradiol-2,3-quinone + GSH -> 2-hydroxy-17beta-estradiol-4-S-glutathione in the peroxisome. MAR02109_EXP_3 (EC 2.5.1.18), encoded by GSTP1.
- 2-hydroxy-17beta-estradiol-4-S-glutathione -> 17beta-estradiol-2,3-quinone + GSH in the peroxisome. (reversible) (EC 2.5.1.18), encoded by GSTP1.
- 17beta-estradiol-2,3-quinone + GSH -> 2-hydroxy-17beta-estradiol-4-S-glutathione in the peroxisome. MAR02109_EXP_4 (EC 2.5.1.18), encoded by MGST2.
- 2-hydroxy-17beta-estradiol-4-S-glutathione -> 17beta-estradiol-2,3-quinone + GSH in the peroxisome. (reversible) (EC 2.5.1.18), encoded by MGST2.
- 17beta-estradiol-2,3-quinone + GSH -> 2-hydroxy-17beta-estradiol-4-S-glutathione in the peroxisome. MAR02109_EXP_5 (EC 2.5.1.18), encoded by GSTZ1.
- 2-hydroxy-17beta-estradiol-4-S-glutathione -> 17beta-estradiol-2,3-quinone + GSH in the peroxisome. (reversible) (EC 2.5.1.18), encoded by GSTZ1.
- 17beta-estradiol-2,3-quinone + GSH -> 2-hydroxy-17beta-estradiol-4-S-glutathione in the peroxisome. MAR02109_EXP_6 (EC 2.5.1.18), encoded by GSTT2B.
- 2-hydroxy-17beta-estradiol-4-S-glutathione -> 17beta-estradiol-2,3-quinone + GSH in the peroxisome. (reversible) (EC 2.5.1.18), encoded by GSTT2B.
- 17beta-estradiol-2,3-quinone + GSH -> 2-hydroxy-17beta-estradiol-4-S-glutathione in the peroxisome. MAR02109_EXP_7 (EC 2.5.1.18), encoded by GSTM1.
- 2-hydroxy-17beta-estradiol-4-S-glutathione -> 17beta-estradiol-2,3-quinone + GSH in the peroxisome. (reversible) (EC 2.5.1.18), encoded by GSTM1.
- 17beta-estradiol-2,3-quinone + GSH -> 2-hydroxy-17beta-estradiol-4-S-glutathione in the peroxisome. MAR02109_EXP_8 (EC 2.5.1.18), encoded by GSTM5.
- 2-hydroxy-17beta-estradiol-4-S-glutathione -> 17beta-estradiol-2,3-quinone + GSH in the peroxisome. (reversible) (EC 2.5.1.18), encoded by GSTM5.
- 17beta-estradiol-2,3-quinone + GSH -> 2-hydroxy-17beta-estradiol-4-S-glutathione in the peroxisome. MAR02109_EXP_9 (EC 2.5.1.18), encoded by GSTM3.
- 2-hydroxy-17beta-estradiol-4-S-glutathione -> 17beta-estradiol-2,3-quinone + GSH in the peroxisome. (reversible) (EC 2.5.1.18), encoded by GSTM3.
- 17beta-estradiol-2,3-quinone + GSH -> 2-hydroxy-17beta-estradiol-1-S-glutathione in the peroxisome. MAR02113_EXP_1 (EC 2.5.1.18), encoded by MGST1.
- 2-hydroxy-17beta-estradiol-1-S-glutathione -> 17beta-estradiol-2,3-quinone + GSH in the peroxisome. (reversible) (EC 2.5.1.18), encoded by MGST1.
- 17beta-estradiol-2,3-quinone + GSH -> 2-hydroxy-17beta-estradiol-1-S-glutathione in the peroxisome. MAR02113_EXP_10 (EC 2.5.1.18), encoded by MGST3.
- 2-hydroxy-17beta-estradiol-1-S-glutathione -> 17beta-estradiol-2,3-quinone + GSH in the peroxisome. (reversible) (EC 2.5.1.18), encoded by MGST3.
- 17beta-estradiol-2,3-quinone + GSH -> 2-hydroxy-17beta-estradiol-1-S-glutathione in the peroxisome. MAR02113_EXP_11 (EC 2.5.1.18), encoded by GSTO1.
- 2-hydroxy-17beta-estradiol-1-S-glutathione -> 17beta-estradiol-2,3-quinone + GSH in the peroxisome. (reversible) (EC 2.5.1.18), encoded by GSTO1.
- 17beta-estradiol-2,3-quinone + GSH -> 2-hydroxy-17beta-estradiol-1-S-glutathione in the peroxisome. MAR02113_EXP_12 (EC 2.5.1.18), encoded by HPGDS.
- 2-hydroxy-17beta-estradiol-1-S-glutathione -> 17beta-estradiol-2,3-quinone + GSH in the peroxisome. (reversible) (EC 2.5.1.18), encoded by HPGDS.
- 17beta-estradiol-2,3-quinone + GSH -> 2-hydroxy-17beta-estradiol-1-S-glutathione in the peroxisome. MAR02113_EXP_13 (EC 2.5.1.18), encoded by GSTM4.
- 2-hydroxy-17beta-estradiol-1-S-glutathione -> 17beta-estradiol-2,3-quinone + GSH in the peroxisome. (reversible) (EC 2.5.1.18), encoded by GSTM4.
- 17beta-estradiol-2,3-quinone + GSH -> 2-hydroxy-17beta-estradiol-1-S-glutathione in the peroxisome. MAR02113_EXP_14 (EC 2.5.1.18), encoded by GSTA4.
- 2-hydroxy-17beta-estradiol-1-S-glutathione -> 17beta-estradiol-2,3-quinone + GSH in the peroxisome. (reversible) (EC 2.5.1.18), encoded by GSTA4.
- 17beta-estradiol-2,3-quinone + GSH -> 2-hydroxy-17beta-estradiol-1-S-glutathione in the peroxisome. MAR02113_EXP_15 (EC 2.5.1.18), encoded by GSTA3.
- 2-hydroxy-17beta-estradiol-1-S-glutathione -> 17beta-estradiol-2,3-quinone + GSH in the peroxisome. (reversible) (EC 2.5.1.18), encoded by GSTA3.
- 17beta-estradiol-2,3-quinone + GSH -> 2-hydroxy-17beta-estradiol-1-S-glutathione in the peroxisome. MAR02113_EXP_16 (EC 2.5.1.18), encoded by GSTA5.
- 2-hydroxy-17beta-estradiol-1-S-glutathione -> 17beta-estradiol-2,3-quinone + GSH in the peroxisome. (reversible) (EC 2.5.1.18), encoded by GSTA5.
- 17beta-estradiol-2,3-quinone + GSH -> 2-hydroxy-17beta-estradiol-1-S-glutathione in the peroxisome. MAR02113_EXP_17 (EC 2.5.1.18), encoded by GSTK1.
- 2-hydroxy-17beta-estradiol-1-S-glutathione -> 17beta-estradiol-2,3-quinone + GSH in the peroxisome. (reversible) (EC 2.5.1.18), encoded by GSTK1.
- 17beta-estradiol-2,3-quinone + GSH -> 2-hydroxy-17beta-estradiol-1-S-glutathione in the peroxisome. MAR02113_EXP_18 (EC 2.5.1.18), encoded by GSTM2.
- 2-hydroxy-17beta-estradiol-1-S-glutathione -> 17beta-estradiol-2,3-quinone + GSH in the peroxisome. (reversible) (EC 2.5.1.18), encoded by GSTM2.
- 17beta-estradiol-2,3-quinone + GSH -> 2-hydroxy-17beta-estradiol-1-S-glutathione in the peroxisome. MAR02113_EXP_19 (EC 2.5.1.18), encoded by GSTA1.
- 2-hydroxy-17beta-estradiol-1-S-glutathione -> 17beta-estradiol-2,3-quinone + GSH in the peroxisome. (reversible) (EC 2.5.1.18), encoded by GSTA1.
- 17beta-estradiol-2,3-quinone + GSH -> 2-hydroxy-17beta-estradiol-1-S-glutathione in the peroxisome. MAR02113_EXP_2 (EC 2.5.1.18), encoded by GSTO2.
- 2-hydroxy-17beta-estradiol-1-S-glutathione -> 17beta-estradiol-2,3-quinone + GSH in the peroxisome. (reversible) (EC 2.5.1.18), encoded by GSTO2.
- 17beta-estradiol-2,3-quinone + GSH -> 2-hydroxy-17beta-estradiol-1-S-glutathione in the peroxisome. MAR02113_EXP_20 (EC 2.5.1.18), encoded by GSTA2.
- 2-hydroxy-17beta-estradiol-1-S-glutathione -> 17beta-estradiol-2,3-quinone + GSH in the peroxisome. (reversible) (EC 2.5.1.18), encoded by GSTA2.
- 17beta-estradiol-2,3-quinone + GSH -> 2-hydroxy-17beta-estradiol-1-S-glutathione in the peroxisome. MAR02113_EXP_3 (EC 2.5.1.18), encoded by GSTP1.
- 2-hydroxy-17beta-estradiol-1-S-glutathione -> 17beta-estradiol-2,3-quinone + GSH in the peroxisome. (reversible) (EC 2.5.1.18), encoded by GSTP1.
- 17beta-estradiol-2,3-quinone + GSH -> 2-hydroxy-17beta-estradiol-1-S-glutathione in the peroxisome. MAR02113_EXP_4 (EC 2.5.1.18), encoded by MGST2.
- 2-hydroxy-17beta-estradiol-1-S-glutathione -> 17beta-estradiol-2,3-quinone + GSH in the peroxisome. (reversible) (EC 2.5.1.18), encoded by MGST2.
- 17beta-estradiol-2,3-quinone + GSH -> 2-hydroxy-17beta-estradiol-1-S-glutathione in the peroxisome. MAR02113_EXP_5 (EC 2.5.1.18), encoded by GSTZ1.
- 2-hydroxy-17beta-estradiol-1-S-glutathione -> 17beta-estradiol-2,3-quinone + GSH in the peroxisome. (reversible) (EC 2.5.1.18), encoded by GSTZ1.
- 17beta-estradiol-2,3-quinone + GSH -> 2-hydroxy-17beta-estradiol-1-S-glutathione in the peroxisome. MAR02113_EXP_6 (EC 2.5.1.18), encoded by GSTT2B.
- 2-hydroxy-17beta-estradiol-1-S-glutathione -> 17beta-estradiol-2,3-quinone + GSH in the peroxisome. (reversible) (EC 2.5.1.18), encoded by GSTT2B.
- 17beta-estradiol-2,3-quinone + GSH -> 2-hydroxy-17beta-estradiol-1-S-glutathione in the peroxisome. MAR02113_EXP_7 (EC 2.5.1.18), encoded by GSTM1.
- 2-hydroxy-17beta-estradiol-1-S-glutathione -> 17beta-estradiol-2,3-quinone + GSH in the peroxisome. (reversible) (EC 2.5.1.18), encoded by GSTM1.
- 17beta-estradiol-2,3-quinone + GSH -> 2-hydroxy-17beta-estradiol-1-S-glutathione in the peroxisome. MAR02113_EXP_8 (EC 2.5.1.18), encoded by GSTM5.
- 2-hydroxy-17beta-estradiol-1-S-glutathione -> 17beta-estradiol-2,3-quinone + GSH in the peroxisome. (reversible) (EC 2.5.1.18), encoded by GSTM5.
- 17beta-estradiol-2,3-quinone + GSH -> 2-hydroxy-17beta-estradiol-1-S-glutathione in the peroxisome. MAR02113_EXP_9 (EC 2.5.1.18), encoded by GSTM3.
- 2-hydroxy-17beta-estradiol-1-S-glutathione -> 17beta-estradiol-2,3-quinone + GSH in the peroxisome. (reversible) (EC 2.5.1.18), encoded by GSTM3.
- 12-oxo-c-LTB3 + H+ + NADPH -> 10,11-dihydro-12R-hydroxy-LTC4 + NADP+ in the peroxisome. (reversible) (EC 1.1.1.184), encoded by DHRS4.
- 10,11-dihydro-12R-hydroxy-LTC4 + NADP+ -> 12-oxo-c-LTB3 + H+ + NADPH in the peroxisome. MAR01125_EXP_1 (EC 1.1.1.184), encoded by DHRS4.
- 12-oxo-c-LTB3 + H+ + NADPH -> 10,11-dihydro-12R-hydroxy-LTC4 + NADP+ in the peroxisome. (reversible) (EC 1.1.1.184), encoded by CBR1.
- 10,11-dihydro-12R-hydroxy-LTC4 + NADP+ -> 12-oxo-c-LTB3 + H+ + NADPH in the peroxisome. MAR01125_EXP_2 (EC 1.1.1.184), encoded by CBR1.
- 12-oxo-c-LTB3 + H+ + NADPH -> 10,11-dihydro-12R-hydroxy-LTC4 + NADP+ in the peroxisome. (reversible) (EC 1.1.1.184), encoded by CBR3.
- 10,11-dihydro-12R-hydroxy-LTC4 + NADP+ -> 12-oxo-c-LTB3 + H+ + NADPH in the peroxisome. MAR01125_EXP_3 (EC 1.1.1.184), encoded by CBR3.
- H2O + hepoxilin A3 -> trioxilin A3 in the peroxisome. MAR01058_EXP_1 (EC 3.3.2.9, 3.3.2.10), encoded by EPHX2.
- trioxilin A3 -> H2O + hepoxilin A3 in the peroxisome. (reversible) (EC 3.3.2.9, 3.3.2.10), encoded by EPHX2.
- H2O + hepoxilin A3 -> trioxilin A3 in the peroxisome. MAR01058_EXP_2 (EC 3.3.2.9, 3.3.2.10), encoded by EPHX1.
- trioxilin A3 -> H2O + hepoxilin A3 in the peroxisome. (reversible) (EC 3.3.2.9, 3.3.2.10), encoded by EPHX1.
- arachidonyl-CoA + H2O -> arachidonate + CoA + H+ in the peroxisome. MAR03015_EXP_2 (EC 3.1.2.2, 3.1.2.22), encoded by ACOT2.
- arachidonyl-CoA + H2O -> arachidonate + CoA + H+ in the peroxisome. MAR03015_EXP_3 (EC 3.1.2.2, 3.1.2.22), encoded by PPT1.
- arachidonyl-CoA + H2O -> arachidonate + CoA + H+ in the peroxisome. MAR03015_EXP_4 (EC 3.1.2.2, 3.1.2.22), encoded by BAAT.
- arachidonyl-CoA + H2O -> arachidonate + CoA + H+ in the peroxisome. MAR03015_EXP_5 (EC 3.1.2.2, 3.1.2.22), encoded by ACOT4.
- arachidonyl-CoA + H2O -> arachidonate + CoA + H+ in the peroxisome. MAR03015_EXP_6 (EC 3.1.2.2, 3.1.2.22), encoded by ACOT1.
- arachidonyl-CoA + H2O -> arachidonate + CoA + H+ in the peroxisome. MAR03015_EXP_7 (EC 3.1.2.2, 3.1.2.22), encoded by ACOT6.
- arachidonyl-CoA + H2O -> arachidonate + CoA + H+ in the peroxisome. MAR03015_EXP_8 (EC 3.1.2.2, 3.1.2.22), encoded by PPT2.
- arachidonyl-CoA + H2O -> arachidonate + CoA + H+ in the peroxisome. MAR03015_EXP_9 (EC 3.1.2.2, 3.1.2.22), encoded by EGFL8.
- (7Z,10Z,13Z,16Z)-docosatetraenoyl-CoA + CoA + H2O + NAD+ + O2 -> acetyl-CoA + arachidonyl-CoA + H+ + H2O2 + NADH in the peroxisome. Beta Oxidation of Long Chain Fatty Acid (EC 4.2.1.74), encoded by ACAA1 and EHHADH and ACOX1.
- (9Z,12Z,15Z,18Z)-tetracosatetraenoyl-CoA + CoA + H2O + NAD+ + O2 -> (7Z,10Z,13Z,16Z)-docosatetraenoyl-CoA + acetyl-CoA + H+ + H2O2 + NADH in the peroxisome. Beta Oxidation of Long Chain Fatty Acid (EC 4.2.1.74), encoded by ACAA1 and EHHADH and ACOX1.
- (9Z,12Z,15Z,18Z,21Z)-tetracosapentaenoyl-CoA + CoA + H2O + NAD+ + O2 -> (7Z,10Z,13Z,16Z,19Z)-docosapentaenoyl-CoA + acetyl-CoA + H+ + H2O2 + NADH in the peroxisome. Beta Oxidation of Long Chain Fatty Acid (EC 4.2.1.74), encoded by ACAA1 and HSD17B4 and ACOX1.
- (7Z,10Z,13Z,16Z,19Z)-docosapentaenoyl-CoA + H+ + NADH + O2 -> (4Z,7Z,10Z,13Z,16Z,19Z)-docosahexaenoyl-CoA + 2 H2O + NAD+ in the peroxisome. Fatty Acyl Coenzyme A Desaturase (N-C22:5CoA -> N-C22:6CoA) (EC 1.14.19.1), no gene assigned.
- (4Z,7Z,10Z,13Z,16Z,19Z)-docosahexaenoyl-CoA + CoA + H2O + NAD+ -> (5Z,8Z,11Z,14Z,17Z)-eicosapentaenoyl-CoA + acetyl-CoA + H+ + NADH in the peroxisome. Beta Oxidation of Long Chain Fatty Acid (EC 4.2.1.74), encoded by ACAA1 and HSD17B4 and ACOX1.
- (4Z,7Z,10Z,13Z,16Z,19Z)-docosahexaenoyl-CoA + CoA + H2O + NAD+ -> (5Z,8Z,11Z,14Z,17Z)-eicosapentaenoyl-CoA + acetyl-CoA + H+ + NADH in the peroxisome. Beta Oxidation of Long Chain Fatty Acid (EC 4.2.1.74), encoded by ACAA1 and EHHADH and ACOX1.
- (9Z,12Z,15Z,18Z,21Z)-tetracosapentaenoyl-CoA + CoA + H2O + NAD+ + O2 -> (7Z,10Z,13Z,16Z,19Z)-docosapentaenoyl-CoA + acetyl-CoA + H+ + H2O2 + NADH in the peroxisome. Beta Oxidation of Long Chain Fatty Acid (EC 4.2.1.74), encoded by ACAA1 and EHHADH and ACOX1.
- (6Z,9Z,12Z,15Z,18Z)-tetracosapentaenoyl-CoA + CoA + H2O + NAD+ + O2 -> (4Z,7Z,10Z,13Z,16Z)-docosapentaenoyl-CoA + acetyl-CoA + H+ + H2O2 + NADH in the peroxisome. Beta Oxidation of Long Chain Fatty Acid (EC 4.2.1.74), encoded by ACAA1 and HSD17B4 and ACOX1.
- (6Z,9Z,12Z,15Z,18Z)-tetracosapentaenoyl-CoA + CoA + H2O + NAD+ + O2 -> (4Z,7Z,10Z,13Z,16Z)-docosapentaenoyl-CoA + acetyl-CoA + H+ + H2O2 + NADH in the peroxisome. Beta Oxidation of Long Chain Fatty Acid (EC 4.2.1.74), encoded by ACAA1 and EHHADH and ACOX1.
- arachidonate + O2 -> 15(S)-HPETE in the nucleus. arachidonate:oxygen 15-oxidoreductase (EC 1.13.11.33), encoded by ALOX15.
- 15(S)-HPETE -> 14,15-DiHETE in the nucleus. (reversible) (EC 1.13.11.31), encoded by ALOX12.
- 14,15-DiHETE -> 15(S)-HPETE in the nucleus. MAR01011 (EC 1.13.11.31), encoded by ALOX12.
- 15(S)-HPETE + O2 -> 5,6-epoxytetraene + H2O2 in the nucleus. MAR01016 (EC 1.13.11.34), encoded by ALOX5.
- 5,6-epoxytetraene + H2O -> lipoxin B4 in the nucleus. MAR01021_EXP_1 (EC 3.3.2.9, 3.3.2.10), encoded by EPHX2.
- lipoxin B4 -> 5,6-epoxytetraene + H2O in the nucleus. (reversible) (EC 3.3.2.9, 3.3.2.10), encoded by EPHX2.
- 5,6-epoxytetraene + H2O -> lipoxin B4 in the nucleus. MAR01021_EXP_2 (EC 3.3.2.9, 3.3.2.10), encoded by EPHX1.
- lipoxin B4 -> 5,6-epoxytetraene + H2O in the nucleus. (reversible) (EC 3.3.2.9, 3.3.2.10), encoded by EPHX1.
- 5,6-epoxytetraene + H2O -> lipoxin A4 in the nucleus. MAR01026_EXP_1 (EC 3.3.2.9, 3.3.2.10), encoded by EPHX2.
- lipoxin A4 -> 5,6-epoxytetraene + H2O in the nucleus. (reversible) (EC 3.3.2.9, 3.3.2.10), encoded by EPHX2.
- 5,6-epoxytetraene + H2O -> lipoxin A4 in the nucleus. MAR01026_EXP_2 (EC 3.3.2.9, 3.3.2.10), encoded by EPHX1.
- lipoxin A4 -> 5,6-epoxytetraene + H2O in the nucleus. (reversible) (EC 3.3.2.9, 3.3.2.10), encoded by EPHX1.
- 14,15-DiHETE + 2 H+ + O2 -> H2O + lipoxin B4 in the nucleus. MAR01014 (EC 1.13.11.34), encoded by ALOX5.
- arachidonate + O2 -> 15(S)-HPETE in the nucleus. arachidonate:oxygen 15-oxidoreductase (EC 1.13.11.33), encoded by ALOX15B.
- (6Z,9Z,12Z,15Z,18Z,21Z)-tetracosahexaenoyl-CoA + CoA + H2O + NAD+ + O2 -> (4Z,7Z,10Z,13Z,16Z,19Z)-docosahexaenoyl-CoA + acetyl-CoA + H+ + H2O2 + NADH in the peroxisome. Beta Oxidation of Long Chain Fatty Acid (EC 4.2.1.74), encoded by ACAA1 and HSD17B4 and ACOX1.
- (6Z,9Z,12Z,15Z,18Z,21Z)-tetracosahexaenoyl-CoA + CoA + H2O + NAD+ + O2 -> (4Z,7Z,10Z,13Z,16Z,19Z)-docosahexaenoyl-CoA + acetyl-CoA + H+ + H2O2 + NADH in the peroxisome. Beta Oxidation of Long Chain Fatty Acid (EC 4.2.1.74), encoded by ACAA1 and EHHADH and ACOX1.
- CoA + H2O + hexacosanoyl-CoA + NAD+ + O2 -> acetyl-CoA + H+ + H2O2 + NADH + tetracosanoyl-CoA in the peroxisome. Beta Oxidation of Long Chain Fatty Acid (EC 4.2.1.74), encoded by ACAA1 and HSD17B4 and ACOX1.
- 2 CoA + 2 H2O + 2 NAD+ + 2 O2 + tetracosanoyl-CoA -> 2 acetyl-CoA + eicosanoyl-CoA + 2 H+ + 2 H2O2 + 2 NADH in the peroxisome. Beta Oxidation of Long Chain Fatty Acid (EC 4.2.1.74), encoded by ACAA1 and HSD17B4 and ACOX1.
- CoA + eicosanoyl-CoA + H2O + NAD+ + O2 -> acetyl-CoA + H+ + H2O2 + NADH + stearoyl-CoA in the peroxisome. Beta Oxidation of Long Chain Fatty Acid (EC 4.2.1.74), encoded by ACAA1 and HSD17B4 and ACOX1.
- CoA + H2O + NAD+ + O2 + stearoyl-CoA -> acetyl-CoA + H+ + H2O2 + NADH + palmitoyl-CoA in the peroxisome. Beta Oxidation of Long Chain Fatty Acid (EC 2.3.1.16), encoded by ACAA1 and HSD17B4 and ACOX1.
- CoA + H2O + NAD+ + O2 + stearoyl-CoA -> acetyl-CoA + H+ + H2O2 + NADH + palmitoyl-CoA in the peroxisome. Beta Oxidation of Long Chain Fatty Acid (EC 2.3.1.16), encoded by ACAA1 and EHHADH and ACOX1.
- O2 + stearoyl-CoA -> (2E)-octadecenoyl-CoA + H2O2 in the peroxisome. MAR03074_EXP_1 (EC 1.3.3.6), encoded by ACOX3.
- (2E)-octadecenoyl-CoA + H2O -> 3-hydroxyoctadecanoyl-CoA in the peroxisome. MAR03075 (EC 4.2.1.17), encoded by HADHA and EHHADH and ECI1 and ECI2.
- 3-hydroxyoctadecanoyl-CoA + NAD+ -> 3-oxooctadecanoyl-CoA + H+ + NADH in the peroxisome. MAR03076 (EC 1.1.1.35, 1.1.1.211), encoded by ACAA1 and EHHADH and HSD17B4.
- 3-oxooctadecanoyl-CoA + CoA -> acetyl-CoA + palmitoyl-CoA in the peroxisome. MAR03077 (EC 2.3.1.16), encoded by ACAA1 and MYO5B.
- O2 + stearoyl-CoA -> (2E)-octadecenoyl-CoA + H2O2 in the peroxisome. MAR03074_EXP_2 (EC 1.3.3.6), encoded by ACOX1.
- CoA + eicosanoyl-CoA + H2O + NAD+ + O2 -> acetyl-CoA + H+ + H2O2 + NADH + stearoyl-CoA in the peroxisome. Beta Oxidation of Long Chain Fatty Acid (EC 4.2.1.74), encoded by ACAA1 and EHHADH and ACOX1.
- eicosanoyl-CoA + O2 -> (2E)-eicosenoyl-CoA + H2O2 in the peroxisome. MAR03070_EXP_1 (EC 1.3.3.6), encoded by ACOX3.
- (2E)-eicosenoyl-CoA + H2O -> 3-hydroxyeicosanoyl-CoA in the peroxisome. MAR03071 (EC 4.2.1.17), encoded by HADHA and EHHADH and ECI1 and ECI2.
- 3-hydroxyeicosanoyl-CoA + NAD+ -> 3-oxoeicosanoyl-CoA + H+ + NADH in the peroxisome. MAR03072 (EC 1.1.1.35, 1.1.1.211), encoded by ACAA1 and EHHADH and HSD17B4.
- 3-oxoeicosanoyl-CoA + CoA -> acetyl-CoA + stearoyl-CoA in the peroxisome. MAR03073 (EC 2.3.1.16), encoded by ACAA1 and MYO5B.
- eicosanoyl-CoA + O2 -> (2E)-eicosenoyl-CoA + H2O2 in the peroxisome. MAR03070_EXP_2 (EC 1.3.3.6), encoded by ACOX1.
- 2 CoA + 2 H2O + 2 NAD+ + 2 O2 + tetracosanoyl-CoA -> 2 acetyl-CoA + eicosanoyl-CoA + 2 H+ + 2 H2O2 + 2 NADH in the peroxisome. Beta Oxidation of Long Chain Fatty Acid (EC 4.2.1.74), encoded by ACAA1 and EHHADH and ACOX1.
- O2 + tetracosanoyl-CoA -> (2E)-tetracosenoyl-CoA + H2O2 in the peroxisome. MAR03062_EXP_1 (EC 1.3.3.6), encoded by ACOX3.
- (2E)-tetracosenoyl-CoA + H2O -> 3-hydroxytetracosanoyl-CoA in the peroxisome. MAR03063 (EC 4.2.1.17), encoded by HADHA and EHHADH and ECI1 and ECI2.
- 3-hydroxytetracosanoyl-CoA + NAD+ -> 3-oxotetracosanoyl-CoA + H+ + NADH in the peroxisome. MAR03064 (EC 1.1.1.35, 1.1.1.211), encoded by ACAA1 and EHHADH and HSD17B4.
- 3-oxotetracosanoyl-CoA + CoA -> acetyl-CoA + docosanoyl-CoA in the peroxisome. MAR03065 (EC 2.3.1.16), encoded by ACAA1 and MYO5B.
- docosanoyl-CoA + O2 -> (2E)-docosenoyl-CoA + H2O2 in the peroxisome. MAR03066_EXP_1 (EC 1.3.3.6), encoded by ACOX3.
- (2E)-docosenoyl-CoA + H2O -> 3-hydroxydocosanoyl-CoA in the peroxisome. MAR03067 (EC 4.2.1.17), encoded by HADHA and EHHADH and ECI1 and ECI2.
- 3-hydroxydocosanoyl-CoA + NAD+ -> 3-oxodocosanoyl-CoA + H+ + NADH in the peroxisome. MAR03068 (EC 1.1.1.35, 1.1.1.211), encoded by ACAA1 and EHHADH and HSD17B4.
- 3-oxodocosanoyl-CoA + CoA -> acetyl-CoA + eicosanoyl-CoA in the peroxisome. MAR03069 (EC 2.3.1.16), encoded by ACAA1 and MYO5B.
- docosanoyl-CoA + O2 -> (2E)-docosenoyl-CoA + H2O2 in the peroxisome. MAR03066_EXP_2 (EC 1.3.3.6), encoded by ACOX1.
- CoA + docosanoyl-CoA + H2O + NAD+ + O2 -> acetyl-CoA + eicosanoyl-CoA + H+ + H2O2 + NADH in the peroxisome. Fatty Acid Beta Oxidation (C22->C20), Peroxisomal, encoded by ACAA1 and EHHADH and HSD17B4 and ACOX1.
- O2 + tetracosanoyl-CoA -> (2E)-tetracosenoyl-CoA + H2O2 in the peroxisome. MAR03062_EXP_2 (EC 1.3.3.6), encoded by ACOX1.
- CoA + H2O + NAD+ + O2 + tetracosanoyl-CoA -> acetyl-CoA + docosanoyl-CoA + H+ + H2O2 + NADH in the peroxisome. Fatty Acid Beta Oxidation (C24->C22), Peroxisomal, encoded by ACAA1 and EHHADH and HSD17B4 and ACOX1.
- CoA + H2O + hexacosanoyl-CoA + NAD+ + O2 -> acetyl-CoA + H+ + H2O2 + NADH + tetracosanoyl-CoA in the peroxisome. Beta Oxidation of Long Chain Fatty Acid (EC 4.2.1.74), encoded by ACAA1 and EHHADH and ACOX1.
- H+ + leukotriene C4 -> 5-L-gamma-glutamyl + LTD4 in the extracellular. MAR01084_EXP_1 (EC 2.3.2.2), encoded by GGT5.
- H2O + LTD4 -> glycine + leukotriene E4 in the extracellular. MAR01085_EXP_1 (EC 3.4.13.19), encoded by DPEP1.
- H2O + LTD4 -> glycine + leukotriene E4 in the extracellular. MAR01085_EXP_2 (EC 3.4.13.19), encoded by DPEP3.
- H2O + LTD4 -> glycine + leukotriene E4 in the extracellular. MAR01085_EXP_3 (EC 3.4.13.19), encoded by DPEP2.
- H+ + leukotriene C4 -> 5-L-gamma-glutamyl + LTD4 in the extracellular. MAR01084_EXP_2 (EC 2.3.2.2), encoded by GGT1.
- H+ + leukotriene C4 -> 5-L-gamma-glutamyl + LTD4 in the extracellular. MAR01084_EXP_3 (EC 2.3.2.2), encoded by GGTLC2.
- H+ + leukotriene C4 -> 5-L-gamma-glutamyl + LTD4 in the extracellular. MAR01084_EXP_4 (EC 2.3.2.2), encoded by GGT7.
- H+ + leukotriene C4 -> 5-L-gamma-glutamyl + LTD4 in the extracellular. MAR01084_EXP_5 (EC 2.3.2.2), encoded by GGTLC1.
- H+ + leukotriene C4 -> 5-L-gamma-glutamyl + LTD4 in the extracellular. MAR01084_EXP_6 (EC 2.3.2.2), encoded by GGT6.
- H+ + leukotriene A4 + NADPH + O2 -> 5,6-epoxytetraene + H2O + NADP+ in the nucleus. MAR01096_EXP_1 (EC 1.13.11.31, 1.13.11.34), encoded by ALOX5.
- H+ + leukotriene A4 + NADPH + O2 -> 5,6-epoxytetraene + H2O + NADP+ in the nucleus. MAR01096_EXP_2 (EC 1.13.11.31, 1.13.11.34), encoded by ALOX12.
- 20-COOH-10,11-dihydro-LTB4 + NADP+ -> 20-COOH-LTB4 + H+ + NADPH in the mitochondria. MAR01245_EXP_1 (EC 1.1.1.184), encoded by DHRS4.
- 20-COOH-LTB4 + 2 H+ + NADH -> 20-oxo-LTB4 + H2O + NAD+ in the mitochondria. MAR01133_EXP_1 (EC 1.2.1.3), encoded by ALDH3A2.
- 20-oxo-LTB4 + H+ + NADH -> 20-OH-LTB4 + NAD+ in the mitochondria. (reversible) (EC 1.1.1.1), encoded by ADHFE1.
- 20-OH-LTB4 + NAD+ -> 20-oxo-LTB4 + H+ + NADH in the mitochondria. MAR01130_EXP_1 (EC 1.1.1.1), encoded by ADHFE1.
- 20-oxo-LTB4 + H+ + NADH -> 20-OH-LTB4 + NAD+ in the mitochondria. (reversible) (EC 1.1.1.1), encoded by ADH6.
- 20-OH-LTB4 + NAD+ -> 20-oxo-LTB4 + H+ + NADH in the mitochondria. MAR01130_EXP_2 (EC 1.1.1.1), encoded by ADH6.
- 20-oxo-LTB4 + H+ + NADH -> 20-OH-LTB4 + NAD+ in the mitochondria. (reversible) (EC 1.1.1.1), encoded by ADH1A.
- 20-OH-LTB4 + NAD+ -> 20-oxo-LTB4 + H+ + NADH in the mitochondria. MAR01130_EXP_3 (EC 1.1.1.1), encoded by ADH1A.
- 20-oxo-LTB4 + H+ + NADH -> 20-OH-LTB4 + NAD+ in the mitochondria. (reversible) (EC 1.1.1.1), encoded by ADH7.
- 20-OH-LTB4 + NAD+ -> 20-oxo-LTB4 + H+ + NADH in the mitochondria. MAR01130_EXP_4 (EC 1.1.1.1), encoded by ADH7.
- 20-oxo-LTB4 + H+ + NADH -> 20-OH-LTB4 + NAD+ in the mitochondria. (reversible) (EC 1.1.1.1), encoded by ADH1B.
- 20-OH-LTB4 + NAD+ -> 20-oxo-LTB4 + H+ + NADH in the mitochondria. MAR01130_EXP_5 (EC 1.1.1.1), encoded by ADH1B.
- 20-oxo-LTB4 + H+ + NADH -> 20-OH-LTB4 + NAD+ in the mitochondria. (reversible) (EC 1.1.1.1), encoded by ADH5.
- 20-OH-LTB4 + NAD+ -> 20-oxo-LTB4 + H+ + NADH in the mitochondria. MAR01130_EXP_6 (EC 1.1.1.1), encoded by ADH5.
- 20-oxo-LTB4 + H+ + NADH -> 20-OH-LTB4 + NAD+ in the mitochondria. (reversible) (EC 1.1.1.1), encoded by ADH4.
- 20-OH-LTB4 + NAD+ -> 20-oxo-LTB4 + H+ + NADH in the mitochondria. MAR01130_EXP_7 (EC 1.1.1.1), encoded by ADH4.
- 20-oxo-LTB4 + H+ + NADH -> 20-OH-LTB4 + NAD+ in the mitochondria. (reversible) (EC 1.1.1.1), encoded by ADH1C.
- 20-OH-LTB4 + NAD+ -> 20-oxo-LTB4 + H+ + NADH in the mitochondria. MAR01130_EXP_8 (EC 1.1.1.1), encoded by ADH1C.
- 20-oxo-LTB4 + H2O + NAD+ -> 20-COOH-LTB4 + 2 H+ + NADH in the mitochondria. (reversible) (EC 1.2.1.3), encoded by ALDH3A2.
- 20-COOH-LTB4 + 2 H+ + NADH -> 20-oxo-LTB4 + H2O + NAD+ in the mitochondria. MAR01133_EXP_2 (EC 1.2.1.3), encoded by ALDH2.
- 20-oxo-LTB4 + H2O + NAD+ -> 20-COOH-LTB4 + 2 H+ + NADH in the mitochondria. (reversible) (EC 1.2.1.3), encoded by ALDH2.
- 20-COOH-LTB4 + 2 H+ + NADH -> 20-oxo-LTB4 + H2O + NAD+ in the mitochondria. MAR01133_EXP_3 (EC 1.2.1.3), encoded by ALDH1B1.
- 20-oxo-LTB4 + H2O + NAD+ -> 20-COOH-LTB4 + 2 H+ + NADH in the mitochondria. (reversible) (EC 1.2.1.3), encoded by ALDH1B1.
- 20-COOH-LTB4 + 2 H+ + NADH -> 20-oxo-LTB4 + H2O + NAD+ in the mitochondria. MAR01133_EXP_4 (EC 1.2.1.3), encoded by ALDH9A1.
- 20-oxo-LTB4 + H2O + NAD+ -> 20-COOH-LTB4 + 2 H+ + NADH in the mitochondria. (reversible) (EC 1.2.1.3), encoded by ALDH9A1.
- 20-COOH-LTB4 + 2 H+ + NADH -> 20-oxo-LTB4 + H2O + NAD+ in the mitochondria. MAR01133_EXP_5 (EC 1.2.1.3), encoded by ALDH7A1.
- 20-oxo-LTB4 + H2O + NAD+ -> 20-COOH-LTB4 + 2 H+ + NADH in the mitochondria. (reversible) (EC 1.2.1.3), encoded by ALDH7A1.
- 20-COOH-LTB4 + CoA + FAD + H2O + NAD+ -> 18-COOH-LTB4 + acetyl-CoA + FADH2 + H+ + NADH in the mitochondria. MAR01247, no gene assigned.
- 20-COOH-LTB4 + ATP + CoA -> 20-CoA-20-oxo-LTB4 + AMP + PPi in the mitochondria. MAR01249_EXP_1 (EC 6.2.1.3), encoded by ACSL4.
- 20-CoA-20-oxo-LTB4 + AMP + PPi -> 20-COOH-LTB4 + ATP + CoA in the mitochondria. (reversible) (EC 6.2.1.3), encoded by ACSL4.
- 20-COOH-LTB4 + ATP + CoA -> 20-CoA-20-oxo-LTB4 + AMP + PPi in the mitochondria. MAR01249_EXP_2 (EC 6.2.1.3), encoded by ACSBG1.
- 20-CoA-20-oxo-LTB4 + AMP + PPi -> 20-COOH-LTB4 + ATP + CoA in the mitochondria. (reversible) (EC 6.2.1.3), encoded by ACSBG1.
- 20-COOH-LTB4 + ATP + CoA -> 20-CoA-20-oxo-LTB4 + AMP + PPi in the mitochondria. MAR01249_EXP_3 (EC 6.2.1.3), encoded by ACSL3.
- 20-CoA-20-oxo-LTB4 + AMP + PPi -> 20-COOH-LTB4 + ATP + CoA in the mitochondria. (reversible) (EC 6.2.1.3), encoded by ACSL3.
- 20-COOH-LTB4 + ATP + CoA -> 20-CoA-20-oxo-LTB4 + AMP + PPi in the mitochondria. MAR01249_EXP_4 (EC 6.2.1.3), encoded by ACSBG2.
- 20-CoA-20-oxo-LTB4 + AMP + PPi -> 20-COOH-LTB4 + ATP + CoA in the mitochondria. (reversible) (EC 6.2.1.3), encoded by ACSBG2.
- 20-COOH-LTB4 + ATP + CoA -> 20-CoA-20-oxo-LTB4 + AMP + PPi in the mitochondria. MAR01249_EXP_5 (EC 6.2.1.3), encoded by SLC27A2.
- 20-CoA-20-oxo-LTB4 + AMP + PPi -> 20-COOH-LTB4 + ATP + CoA in the mitochondria. (reversible) (EC 6.2.1.3), encoded by SLC27A2.
- 20-COOH-LTB4 + ATP + CoA -> 20-CoA-20-oxo-LTB4 + AMP + PPi in the mitochondria. MAR01249_EXP_6 (EC 6.2.1.3), encoded by ACSL1.
- 20-CoA-20-oxo-LTB4 + AMP + PPi -> 20-COOH-LTB4 + ATP + CoA in the mitochondria. (reversible) (EC 6.2.1.3), encoded by ACSL1.
- 20-COOH-LTB4 + ATP + CoA -> 20-CoA-20-oxo-LTB4 + AMP + PPi in the mitochondria. MAR01249_EXP_7 (EC 6.2.1.3), encoded by ACSL6.
- 20-CoA-20-oxo-LTB4 + AMP + PPi -> 20-COOH-LTB4 + ATP + CoA in the mitochondria. (reversible) (EC 6.2.1.3), encoded by ACSL6.
- 20-COOH-LTB4 + ATP + CoA -> 20-CoA-20-oxo-LTB4 + AMP + PPi in the mitochondria. MAR01249_EXP_8 (EC 6.2.1.3), encoded by ACSL5.
- 20-CoA-20-oxo-LTB4 + AMP + PPi -> 20-COOH-LTB4 + ATP + CoA in the mitochondria. (reversible) (EC 6.2.1.3), encoded by ACSL5.
- 20-CoA-20-oxo-LTB4 + O2 -> (18E)-20-oxo-20-CoA-LTB4 + H2O2 in the mitochondria. MAR01253_EXP_1 (EC 1.3.3.6), encoded by ACOX3.
- (18E)-20-oxo-20-CoA-LTB4 + H2O -> 20-CoA-20-oxo-18r-hydroxy-LTB4 in the mitochondria. MAR01255 (EC 4.2.1.17), encoded by HADHA and EHHADH and ECHS1.
- 20-CoA-20-oxo-18r-hydroxy-LTB4 + NAD+ -> 18,20-dioxo-20-CoA-LTB4 + H+ + NADH in the mitochondria. MAR01257 (EC 1.1.1.35, 1.1.1.211), encoded by HSD17B10 and HADHA and HADH.
- 18,20-dioxo-20-CoA-LTB4 + CoA -> 18-CoA-18-oxo-dinor-LTB4 + acetyl-CoA in the mitochondria. MAR01259 (EC 2.3.1.16, 1.1.1.211), encoded by HADHA and HADHB and ACAA2.